One subsystem of SRR9205810.asm1 (Gibbons-Lab/2021_microbiome_course_data), a genome-scale metabolic model of an organism or community that the file does not name: 8 reactions and 13 genes.
The model file names no subsystems; reactions are grouped by the subsystem or pathway that their identifiers have in BiGG, VMH, KEGG or MetaCyc, so a group may be only a fragment of its pathway.

- 3-Hydroxypropanal + H+ + NADH ⇌ 1,3-Propanediol + NAD+ in the cytosol. 1,3-propanediol dehydrogenase (EC 1.1.1.202), encoded by k141_61_23. Rhea 23188, 23189; KEGG R03119; MetaNetX MNXR94691.
- FAD + Glycerol 3-phosphate ⇌ Dihydroxyacetone phosphate + FADH2 in the cytosol. Glycerol-3-phosphate dehydrogenase (FAD) (EC 1.1.5.3, 1.1.99.5), encoded by k141_56_70. Rhea 31283, 31284; KEGG R00848; MetaNetX MNXR99875.
- Butanoyl-CoA ⇌ Isobutyryl-CoA in the cytosol. Isobutyryl-CoA mutase (EC 5.4.99.13), encoded by k141_56_172. Rhea 13141, 13142; KEGG R01181; MetaNetX MNXR100777.
- Myo-Inositol + NAD+ → 2-Inosose + H+ + NADH in the cytosol. Inositol 2-dehydrogenase (EC 1.1.1.18), encoded by k141_2_46 or k141_51_150 or k141_51_152. Rhea 16949, 16950; KEGG R01183; MetaNetX MNXR100842.
- Acetoacetate + Succinyl-CoA ⇌ Acetoacetyl-CoA + Succinate in the cytosol. 3-oxoacid CoA-transferase (Succinyl-CoA: acetoacetate) (EC 2.8.3.5), encoded by k141_36_4 or k141_62_154. Rhea 25480, 25481; KEGG R00410; MetaNetX MNXR102148.
- 2 H+ [periplasm] + Menaquinone 8 [cytosol] + Succinate [cytosol] → Fumarate [cytosol] + 2 H+ [cytosol] + Menaquinol 8 [cytosol]. Fumarate reductase / succinate dehydrogenase (irreversible) (periplasmic, membrane potential dissipating), encoded by k141_2_71 and k141_2_72 and k141_2_73. MetaNetX MNXR99638.
- ATP + Phosphate + Pyruvate → AMP + H+ + Phosphoenolpyruvate + Diphosphate in the cytosol. Pyruvate,phosphate dikinase. (EC 2.7.9.1), encoded by k141_13_153 or k141_13_2. Rhea 10756, 10757; KEGG R00206; MetaNetX MNXR103107.
- Vinylacetyl-CoA ⇌ Crotonoyl-CoA in the cytosol. Vinylacetyl-CoA Delta-isomerase (EC 5.3.3.3), no gene assigned. Rhea 10572, 10573; KEGG R03031; MetaNetX MNXR105181.

Subsystem: Central Metabolism